CC (cumbof/muODE): L-cysteine biosynthesis I
Organism: an organism or community that the file does not name
6 reactions and 5 genes.

1. acetyl-CoA:L-serine O-acetyltransferase (rxn00423_c0), EC 2.3.1.30
   Acetyl-CoA + L-Serine → CoA + O-Acetyl-L-serine  (cytosol)
   Genes: CP102277_1_2046

2. O3-acetyl-L-serine:hydrogen-sulfide 2-amino-2-carboxyethyltransferase (rxn00649_c0), EC 2.5.1.47
   O-Acetyl-L-serine + H2S → Acetate + L-Cysteine  (cytosol)
   Genes: CP102277_1_2066

3. O3-Acetyl-L-serine acetate-lyase (adding hydrogen sulfide) (rxn02246_c0), EC 2.5.1.47
   O-Acetyl-L-serine + H2S2O3 ⇌ H+ + Acetate + S-sulfocysteine  (cytosol)
   Genes: CP102277_1_2066

4. cysteine synthase (Selenide) (rxn09886_c0), EC 2.5.1.47
   O-Acetyl-L-serine + Selenide ⇌ H+ + Acetate + L-Selenocysteine  (cytosol)
   Genes: CP102277_1_2066

5. O3-Acetyl-L-serine acetate-lyase (adding hydrogen sulfide) (rxn02571_c0), EC 2.5.1.47
   O-Acetyl-L-serine + Selenide → H+ + Acetate + Selenocysteine  (cytosol)
   Genes: CP102277_1_2066

6. O3-acetyl-L-serine:thiosulfate 2-amino-2-carboxyethyltransferase (reducing, L-cysteine-forming) (rxn05733_c0), EC 2.5.1.49
   O-Acetyl-L-serine + H2S2O3 + trdrd → H+ + Acetate + L-Cysteine + Sulfite + trdox  (cytosol)
   Genes: CP102277_1_1801 or CP102277_1_2066 or CP102277_1_321 or CP102277_1_323